One subsystem of filtered-Reactions.tbl (DriesClose/Validation-PaRMMoSaHN), a genome-scale metabolic model of an organism or community that the file does not name: 8 reactions and 7 genes.

1. sn-Glycerol-3-phosphate:NAD+ 2-oxidoreductase, EC 1.1.1.8
   H+ + NADH + Glycerone-phosphate -> NAD + Glycerol-3-phosphate  (cytosol)
   Genes: OCPOBL_05485
   KEGG R00842; MetaNetX MNXR99876

2. sn-Glycerol-3-phosphate:NADP+ 2-oxidoreductase, EC 1.1.1.94
   H+ + NADPH + Glycerone-phosphate -> NADP + Glycerol-3-phosphate  (cytosol)
   Genes: OCPOBL_05485
   KEGG R00844; MetaNetX MNXR99877

3. ATP:alpha-D-glucose-1-phosphate adenylyltransferase, EC 2.7.7.27
   ATP + Glucose-1-phosphate <-> PPi + ADPglucose  (cytosol)
   Genes: OCPOBL_22155 or OCPOBL_22160
   KEGG R00948; MetaNetX MNXR100243

4. alpha-D-Glucose 1-phosphate 1,6-phosphomutase, EC 5.4.2.2, 2.7.5.1
   Glucose-1-phosphate <-> D-glucose-6-phosphate  (cytosol)
   Genes: OCPOBL_27330
   KEGG R08639; MetaNetX MNXR102548

5. D-Ribose 1,5-phosphomutase, EC 5.4.2.7, 2.7.5.6
   Ribose 1-phosphate <-> ribose-5-phosphate  (cytosol)
   Genes: OCPOBL_01115 or OCPOBL_11070 or OCPOBL_15870 or OCPOBL_27330
   MetaNetX MNXR106810

6. alpha-D-Hexose 1-phosphate 1,6-phosphomutase, EC 5.4.2.2, 2.7.5.1
   alpha-D-Hexose 1-phosphate <-> alpha-D-Hexose 6-phosphate  (cytosol)
   Genes: OCPOBL_27330
   KEGG R03319; MetaNetX MNXR108091

7. alpha-D-glucose 1,6-phosphomutase, EC 5.4.2.2, 2.7.5.1
   Glucose-1-phosphate <-> beta-D-Glucose 6-phosphate  (cytosol)
   Genes: OCPOBL_27330

8. D-Ribose 1,5-phosphomutase, EC 5.4.2.7, 2.7.5.6
   Ribose 1-phosphate <-> alpha-D-Ribose 5-phosphate  (cytosol)
   Genes: OCPOBL_01115 or OCPOBL_11070 or OCPOBL_15870 or OCPOBL_27330

Subsystem: glucosylglycerol biosynthesis